L-valine degradation I in an organism or community that the file does not name
Subsystem of SRR22360817_bin.7 (ParkinsonLab/Chicken_microbiome), a genome-scale metabolic model of an organism or community that the file does not name. It holds 3 reactions and 1 gene.

1. (S)-3-Hydroxybutanoyl-CoA hydro-lyase (rxn02167_c0), EC 4.2.1.150
   (S)-3-Hydroxybutyryl-CoA <-> H2O + Crotonyl-CoA  (cytosol)
   Genes: k141_31995_2186_1416
   KEGG R03026; MetaNetX MNXR97883

2. (3R)-3-Hydroxybutanoyl-CoA hydro-lyase (rxn02168_c0), EC 4.2.1.150
   (R)-3-Hydroxybutanoyl-CoA <-> H2O + Crotonyl-CoA  (cytosol)
   Genes: k141_31995_2186_1416
   KEGG R03027; MetaNetX MNXR107898

3. rxn03874 (rxn03874_c0), EC 4.2.1.150
   H2O + H+ + Crotonyl-CoA <-> 3-Hydroxybutanoyl-CoA  (cytosol)
   Genes: k141_31995_2186_1416
   KEGG R05595; MetaNetX MNXR109706